A KEGG organism pathway
Organism: Klebsiella pneumoniae subsp. pneumoniae KPNIH27 (Prokaryotes > Bacteria > Enterobacteria > Klebsiella)
The steps and any description are KEGG's general ones. This genome's genes are matched to them by orthology.

[Reaction sequence 1 (genes listed for only part of it)]
1) GTP => Formamidopyrimidine nucleoside triphosphate. GTP + H2O <=> Formamidopyrimidine nucleoside triphosphate (R00428, EC 3.5.4.16). Catalysed by GTP cyclohydrolase IA: folE (KPNIH27_17465).
2) Formamidopyrimidine nucleoside triphosphate => 2,5-Diaminopyrimidine nucleoside triphosphate. Formamidopyrimidine nucleoside triphosphate + H2O <=> 2,5-Diaminopyrimidine nucleoside triphosphate + Formate (R05046, EC 3.5.4.16). Catalysed by GTP cyclohydrolase IA: folE.
3) 2,5-Diaminopyrimidine nucleoside triphosphate <=> 2,5-Diamino-6-(5'-triphosphoryl-3',4'-trihydroxy-2'-oxopentyl)-amino-4-oxopyrimidine (R05048, EC 3.5.4.16). Catalysed by GTP cyclohydrolase IA: folE.
4) 2,5-Diamino-6-(5'-triphosphoryl-3',4'-trihydroxy-2'-oxopentyl)-amino-4-oxopyrimidine => 7,8-Dihydroneopterin 3'-triphosphate. 7,8-Dihydroneopterin 3'-triphosphate + H2O <=> 2,5-Diamino-6-(5'-triphosphoryl-3',4'-trihydroxy-2'-oxopentyl)-amino-4-oxopyrimidine (R04639, EC 3.5.4.16). Catalysed by GTP cyclohydrolase IA: folE.
5) 7,8-Dihydroneopterin 3'-triphosphate => Dihydroneopterin phosphate. 7,8-Dihydroneopterin 3'-triphosphate + H2O <=> Dihydroneopterin phosphate + Diphosphate (R04638, EC 3.6.1.67). Catalysed by dihydroneopterin triphosphate diphosphatase: nudB (KPNIH27_16410).
6) Dihydroneopterin phosphate => 7,8-Dihydroneopterin. Reaction R04621. No gene is listed for this step.
- Alternative to steps 5-6: 7,8-Dihydroneopterin 3'-triphosphate => 7,8-Dihydroneopterin. 7,8-Dihydroneopterin 3'-triphosphate + 3 H2O <=> 7,8-Dihydroneopterin + 3 Orthophosphate (R04620, EC 3.1.3.1). Catalysed by alkaline phosphatase: KPNIH27_05200.
7) 7,8-Dihydroneopterin => 6-(Hydroxymethyl)-7,8-dihydropterin. 7,8-Dihydroneopterin <=> Glycolaldehyde + 6-(Hydroxymethyl)-7,8-dihydropterin (R03504, EC 4.1.2.25). Catalysed by 7,8-dihydroneopterin aldolase/epimerase/oxygenase: folB (KPNIH27_21915).
8) 6-(Hydroxymethyl)-7,8-dihydropterin => 6-Hydroxymethyl-7,8-dihydropterin diphosphate. ATP + 6-(Hydroxymethyl)-7,8-dihydropterin <=> AMP + 6-Hydroxymethyl-7,8-dihydropterin diphosphate (R03503, EC 2.7.6.3). Catalysed by 2-amino-4-hydroxy-6-hydroxymethyldihydropteridine diphosphokinase: KPNIH27_04175.
9) From the product of step 7: 6-(Hydroxymethyl)-7,8-dihydropterin => Dihydropteroate. 6-(Hydroxymethyl)-7,8-dihydropterin + 4-Aminobenzoate <=> Dihydropteroate + H2O (R03066, EC 2.5.1.15). Catalysed by dihydropteroate synthase: folP (KPNIH27_22575); dihydropteroate synthase type 1: KPNIH27_26725, KPNIH27_26420, KPNIH27_26455.
10) From the product of step 8: 6-Hydroxymethyl-7,8-dihydropterin diphosphate => Dihydropteroate. 6-Hydroxymethyl-7,8-dihydropterin diphosphate + 4-Aminobenzoate <=> Diphosphate + Dihydropteroate (R03067, EC 2.5.1.15). Catalysed by dihydropteroate synthase: folP; dihydropteroate synthase type 1: KPNIH27_26725, KPNIH27_26420, KPNIH27_26455.
11) Dihydropteroate => Dihydrofolate. ATP + Dihydropteroate + L-Glutamate <=> ADP + Orthophosphate + Dihydrofolate (R02237, EC 6.3.2.12, 6.3.2.17). Catalysed by dihydrofolate synthase / folylpolyglutamate synthase: KPNIH27_18030.
12) Dihydrofolate <=> Tetrahydrofolate. Tetrahydrofolate + NAD+ <=> Dihydrofolate + NADH + H+ (R00936, EC 1.5.1.3). Catalysed by dihydrofolate reductase: folA (KPNIH27_03685); dihydromonapterin reductase / dihydrofolate reductase: KPNIH27_11825; dihydrofolate reductase (trimethoprim resistance protein): KPNIH27_25815. Alternatively: Tetrahydrofolate + NADP+ <=> Dihydrofolate + NADPH + H+ (R00939, EC 1.5.1.3). Catalysed by dihydrofolate reductase: folA; dihydromonapterin reductase / dihydrofolate reductase: KPNIH27_11825; dihydrofolate reductase (trimethoprim resistance protein): KPNIH27_25815.

[Reaction sequence 2]
1) GTP => Formamidopyrimidine nucleoside triphosphate. Reaction R00428 (folE), as in step 1 of reaction sequence 1.
2) Formamidopyrimidine nucleoside triphosphate => 2,5-Diaminopyrimidine nucleoside triphosphate. Reaction R05046 (folE), as in step 2 of reaction sequence 1.
3) 2,5-Diaminopyrimidine nucleoside triphosphate => 2,5-Diamino-6-(5'-triphosphoryl-3',4'-trihydroxy-2'-oxopentyl)-amino-4-oxopyrimidine. Reaction R05048 (folE), as in step 3 of reaction sequence 1.
4) 2,5-Diamino-6-(5'-triphosphoryl-3',4'-trihydroxy-2'-oxopentyl)-amino-4-oxopyrimidine => 7,8-Dihydroneopterin 3'-triphosphate. Reaction R04639 (folE), as in step 4 of reaction sequence 1.
5) 7,8-Dihydroneopterin 3'-triphosphate => 6-Carboxy-5,6,7,8-tetrahydropterin. 7,8-Dihydroneopterin 3'-triphosphate + H2O <=> 6-Carboxy-5,6,7,8-tetrahydropterin + Acetaldehyde + Triphosphate (R09959, EC 4.1.2.50). Catalysed by 6-pyruvoyltetrahydropterin/6-carboxytetrahydropterin synthase: KPNIH27_20315.
6) 6-Carboxy-5,6,7,8-tetrahydropterin => 7-Carboxy-7-carbaguanine. 6-Carboxy-5,6,7,8-tetrahydropterin <=> 7-Carboxy-7-carbaguanine + Ammonia (R10002, EC 4.3.99.3). Catalysed by 7-carboxy-7-deazaguanine synthase: KPNIH27_20320.
7) 7-Carboxy-7-carbaguanine => 7-Cyano-7-carbaguanine. 2 ATP + Ammonia + 7-Carboxy-7-carbaguanine <=> 2 AMP + 2 Diphosphate + 7-Cyano-7-carbaguanine (R09978, EC 6.3.4.20). Catalysed by 7-cyano-7-deazaguanine synthase: KPNIH27_05610.
8) 7-Cyano-7-carbaguanine => 7-Aminomethyl-7-carbaguanine. 7-Aminomethyl-7-carbaguanine + 2 NADP+ <=> 7-Cyano-7-carbaguanine + 2 NADPH + 2 H+ (R07605, EC 1.7.1.13). Catalysed by 7-cyano-7-deazaguanine reductase: queF (KPNIH27_20400).

[Reaction sequence 3]
1) GTP => (8S)-3',8-Cyclo-7,8-dihydroguanosine 5'-triphosphate. GTP + S-Adenosyl-L-methionine + Reduced acceptor <=> (8S)-3',8-Cyclo-7,8-dihydroguanosine 5'-triphosphate + 5'-Deoxyadenosine + L-Methionine + Acceptor (R09394, EC 4.1.99.22). Catalysed by GTP 3',8-cyclase: moaA (KPNIH27_07725).
2) (8S)-3',8-Cyclo-7,8-dihydroguanosine 5'-triphosphate => Precursor Z. (8S)-3',8-Cyclo-7,8-dihydroguanosine 5'-triphosphate + H2O <=> Precursor Z + Diphosphate (R11372, EC 4.6.1.17). Catalysed by cyclic pyranopterin monophosphate synthase: moaC (KPNIH27_07735).
3) Precursor Z => Molybdopterin. Precursor Z + 2 Thiocarboxy-[sulfur-carrier protein] <=> Molybdopterin + 2 Sulfur-carrier protein (R09395, EC 2.8.1.12). Catalysed by molybdopterin synthase catalytic subunit: moaE (KPNIH27_07745).
4) Molybdopterin => Adenylated molybdopterin. ATP + Molybdopterin <=> Diphosphate + Adenylated molybdopterin (R09726, EC 2.7.7.75). Catalysed by molybdopterin adenylyltransferase: KPNIH27_07730; molybdopterin adenylyltransferase: mogA (KPNIH27_03555).
5) Adenylated molybdopterin => Molybdoenzyme molybdenum cofactor. Adenylated molybdopterin + Molybdate <=> Molybdoenzyme molybdenum cofactor + AMP + H2O (R09735, EC 2.10.1.1). Catalysed by molybdopterin molybdotransferase: KPNIH27_07990.

[Further reactions]
- GTP => 2,5-Diamino-6-(5-phospho-D-ribosylamino)pyrimidin-4(3H)-one. GTP + 4 H2O <=> Formate + 2,5-Diamino-6-(5-phospho-D-ribosylamino)pyrimidin-4(3H)-one + 2 Orthophosphate (R00425, EC 3.5.4.25). Catalysed by GTP cyclohydrolase II: ribA (KPNIH27_10580).
- 7,8-Dihydroneopterin 3'-triphosphate => 6-Pyruvoyltetrahydropterin. 7,8-Dihydroneopterin 3'-triphosphate <=> 6-Pyruvoyltetrahydropterin + Triphosphate (R04286, EC 4.2.3.12). Catalysed by 6-pyruvoyltetrahydropterin/6-carboxytetrahydropterin synthase: KPNIH27_20315.
- 7,8-Dihydroneopterin 3'-triphosphate <=> 7,8-Dihydromonapterin 3'-triphosphate (R11082, EC 5.1.99.7). Catalysed by D-erythro-7,8-dihydroneopterin triphosphate epimerase: folX (KPNIH27_17970).
- 7,8-Dihydroneopterin => 7,8-Dihydroxanthopterin. 7,8-Dihydroneopterin + Oxygen <=> 7,8-Dihydroxanthopterin + Formate + Glycolaldehyde (R11037, EC 1.13.11.81). Catalysed by 7,8-dihydroneopterin aldolase/epimerase/oxygenase: folB.
- 7,8-Dihydroneopterin <=> 7,8-Dihydromonapterin (R11073, EC 5.1.99.8). Catalysed by 7,8-dihydroneopterin aldolase/epimerase/oxygenase: folB.
- 7,8-Dihydromonapterin => 5,6,7,8-Tetrahydromonapterin. 5,6,7,8-Tetrahydromonapterin + NADP+ <=> 7,8-Dihydromonapterin + NADPH + H+ (R11019, EC 1.5.1.50). Catalysed by dihydromonapterin reductase / dihydrofolate reductase: KPNIH27_11825.
- Dihydrofolate <=> Folate. Dihydrofolate + NAD+ <=> Folate + NADH + H+ (R02235, EC 1.5.1.3). Catalysed by dihydrofolate reductase: folA; dihydrofolate reductase (trimethoprim resistance protein): KPNIH27_25815.
- Folate => Tetrahydrofolate. Tetrahydrofolate + 2 NAD+ <=> Folate + 2 NADH + 2 H+ (R00937, EC 1.5.1.3). Catalysed by dihydrofolate reductase: folA; dihydrofolate reductase (trimethoprim resistance protein): KPNIH27_25815.
- Tetrahydrofolate <=> THF-L-glutamate. ATP + Tetrahydrofolate + L-Glutamate <=> ADP + Orthophosphate + THF-L-glutamate (R00942, EC 6.3.2.17). Catalysed by dihydrofolate synthase / folylpolyglutamate synthase: KPNIH27_18030.
- Folate => Tetrahydrofolate. Tetrahydrofolate + 2 NADP+ <=> Folate + 2 NADPH + 2 H+ (R00940, EC 1.5.1.3). Catalysed by dihydrofolate reductase: folA; dihydrofolate reductase (trimethoprim resistance protein): KPNIH27_25815.
- Dihydrofolate <=> Folate. Dihydrofolate + NADP+ <=> Folate + NADPH + H+ (R02236, EC 1.5.1.3). Catalysed by dihydrofolate reductase: folA; dihydrofolate reductase (trimethoprim resistance protein): KPNIH27_25815.
- 7,8-Dihydrobiopterin => Tetrahydrobiopterin. Tetrahydrobiopterin + NADP+ <=> 7,8-Dihydrobiopterin + NADPH + H+ (R11765, EC 1.5.1.3). Catalysed by dihydrofolate reductase: folA.
- Molybdoenzyme molybdenum cofactor => Guanylyl molybdenum cofactor. Molybdoenzyme molybdenum cofactor + GTP <=> Guanylyl molybdenum cofactor + Diphosphate (R11581, EC 2.7.7.77). Catalysed by molybdenum cofactor guanylyltransferase: mobA (KPNIH27_00100).
- Chorismate => 4-Amino-4-deoxychorismate. Chorismate + L-Glutamine <=> 4-Amino-4-deoxychorismate + L-Glutamate (R01716, EC 2.6.1.85). Catalysed by para-aminobenzoate synthetase component II: KPNIH27_23330; para-aminobenzoate synthetase component I: pabB (KPNIH27_16150).
- 4-Amino-4-deoxychorismate => 4-Aminobenzoate. 4-Amino-4-deoxychorismate <=> 4-Aminobenzoate + Pyruvate (R05553, EC 4.1.3.38). Catalysed by 4-amino-4-deoxychorismate lyase: KPNIH27_09320.
- THF-polyglutamate <=> THF-polyglutamate. ATP + THF-polyglutamate(n) + L-Glutamate <=> ADP + Orthophosphate + THF-polyglutamate(n+1) (R04241, EC 6.3.2.17). Catalysed by dihydrofolate synthase / folylpolyglutamate synthase: KPNIH27_18030.

[Compounds on the reference map, across all species]
GTP; Tetrahydrofolate; 5-Phospho-alpha-D-ribose 1-diphosphate; 4-Hydroxybenzoate; Chorismate; Glycolaldehyde; Dihydrobiopterin; Tetrahydrobiopterin; Dihydrofolate; Folate; 4-Aminobenzoate; Sepiapterin; Dihydropteroate; 5,6,7,8-Tetrahydromethanopterin; 6-(Hydroxymethyl)-7,8-dihydropterin; 2,5-Diamino-6-(5-phospho-D-ribosylamino)pyrimidin-4(3H)-one; Pyrimidodiazepine; 7,8-Dihydrobiopterin; THF-polyglutamate; 6-Pyruvoyltetrahydropterin; 6-Lactoyl-5,6,7,8-tetrahydropterin; 6-Hydroxymethyl-7,8-dihydropterin diphosphate; 7,8-Dihydroneopterin; 7,8-Dihydroneopterin 3'-triphosphate; Formamidopyrimidine nucleoside triphosphate; 2,5-Diaminopyrimidine nucleoside triphosphate; Molybdopterin; Dihydroneopterin phosphate; Neopterin; 7,8-Dihydromethanopterin; 2,5-Diamino-6-(5'-triphosphoryl-3',4'-trihydroxy-2'-oxopentyl)-amino-4-oxopyrimidine; Biopterin; THF-L-glutamate; 4-Amino-4-deoxychorismate; 4a-Hydroxytetrahydrobiopterin; 7-Cyano-7-carbaguanine; 7-Aminomethyl-7-carbaguanine; Molybdoenzyme molybdenum cofactor; Precursor Z; Tetrahydrosarcinapterin; Adenylated molybdopterin; Guanylyl molybdenum cofactor; 6-Carboxy-5,6,7,8-tetrahydropterin; 7-Carboxy-7-carbaguanine; L-threo-Tetrahydrobiopterin; 4-(beta-D-Ribofuranosyl)aniline 5'-phosphate; N-[(7,8-Dihydropterin-6-yl)methyl]-4-(beta-D-ribofuranosyl)aniline 5'-phosphate; 7,8-Dihydroneopterin 2'-phosphate; 7,8-Dihydroneopterin 2',3'-cyclic phosphate; 5,6,7,8-Tetrahydromonapterin; 7,8-Dihydromonapterin; 7,8-Dihydroxanthopterin; 7,8-Dihydromonapterin 3'-triphosphate; 4-(beta-D-Ribofuranosyl)phenol 5'-phosphate; (8S)-3',8-Cyclo-7,8-dihydroguanosine 5'-triphosphate; Cytidylyl molybdenum cofactor; Thio-molybdenum cofactor; 6-(1'-Hydroxy-2'-oxopropyl)-tetrahydropterin

The pathway described above: Folate biosynthesis - Klebsiella pneumoniae subsp. pneumoniae KPNIH27
KEGG pathway kpz00790
Class: Metabolism > Metabolism of cofactors and vitamins

[Modules complete in this genome]
- Tetrahydrofolate biosynthesis, GTP => THF (M00126)
- Molybdenum cofactor biosynthesis, GTP => molybdenum cofactor (M00880)
- PreQ1 biosynthesis, GTP => 7-Aminomethyl-7-deazaguanine (M00988)

[Related pathways]
- Purine metabolism; Benzoate degradation; Phenylalanine, tyrosine and tryptophan biosynthesis; One carbon pool by folate; Methane metabolism
